One subsystem of NP_bin_54_pep (JianfengLiu1/Biohydrogen_GEMs_iMeta), a genome-scale metabolic model of an organism or community that the file does not name: 8 reactions and 10 genes.
The model file names no subsystems; reactions are grouped by the subsystem or pathway that their identifiers have in BiGG, VMH, KEGG or MetaCyc, so a group may be only a fragment of its pathway.

reaction | equation | compartment | EC | gene rule | PMID
Glycine C-acetyltransferase | Acetyl-CoA + Glycine <=> L-2-Amino-3-oxobutanoate + Coenzyme A | cytosol | 2.3.1.29, 2.3.1.37 | NP_bin_54_GM001226 | -
Glycerate kinase | ATP + (R)-Glycerate => D-Glycerate 2-phosphate + ADP + H+ | cytosol | 2.7.1.165, 2.7.1.31 | NP_bin_54_GM000042 | -
Homoserine dehydrogenase  NADH   irreversible | L-Aspartate 4-semialdehyde + H+ + Nicotinamide adenine dinucleotide - reduced => L-Homoserine + Nicotinamide adenine dinucleotide | cytosol | 1.1.1.3 | NP_bin_54_GM000684 | -
Phosphoglycerate dehydrogenase | 3-Phospho-D-glycerate + Nicotinamide adenine dinucleotide => 3-Phosphohydroxypyruvate + H+ + Nicotinamide adenine dinucleotide - reduced | cytosol | 1.1.1.95 | NP_bin_54_GM000182 or NP_bin_54_GM000628 or NP_bin_54_GM000717 or NP_bin_54_GM001234 | -
Phosphoserine transaminase | 3-Phosphohydroxypyruvate + L-Glutamate => 2-Oxoglutarate + O-Phospho-L-serine | cytosol | 2.6.1.52 | NP_bin_54_GM000128 | -
Phosphoserine phosphatase (L-serine) | H2O + O-Phospho-L-serine => Phosphate + L-Serine | cytosol | 3.1.3.3 | - | -
D-serine deaminase | D-Serine => Ammonium + Pyruvate | cytosol | 4.3.1.18 | NP_bin_54_GM001271 | -
L-threonine dehydrogenase | Nicotinamide adenine dinucleotide + L-Threonine => L-2-Amino-3-oxobutanoate + H+ + Nicotinamide adenine dinucleotide - reduced | cytosol | 1.1.1.103 | NP_bin_54_GM000002 | -

Subsystem: Glycine and Serine Metabolism